One subsystem of Path2Models BMID000000142638, a genome-scale metabolic model of Mycobacterium tuberculosis (strain CCDC5079): 30 reactions and 88 genes.
The model assigns no subsystems; reactions are grouped by the KEGG pathway of their KEGG reaction, so a group may be only a fragment of its pathway. Arrows are two-way because the pipeline did not curate directions.

- ADP + phosphate + succinyl-CoA(5-) <=> CoA + succinate(2-) + ATP in the intracellular. Succinate:CoA ligase (ADP-forming) (EC 6.2.1.4, 6.2.1.5), encoded by CCDC5079_0877 or CCDC5079_0878. KEGG R00405.
- H(+) + succinate(2-) + FAD <=> H(+) + FADH2 + fumarate(2-) in the intracellular. Succinate:(acceptor) oxidoreductase (EC 1.3.5.1, 1.3.99.1), encoded by CCDC5079_0231 or CCDC5079_0232 or CCDC5079_1448 or CCDC5079_1449 or CCDC5079_1450 or CCDC5079_1451 or CCDC5079_3065 or CCDC5079_3066 or CCDC5079_3067 or CCDC5079_3068. KEGG R00408.
- H2O + fumarate(2-) <=> (S)-malate in the intracellular. (S)-malate hydro-lyase (fumarate-forming) (EC 4.2.1.2), encoded by CCDC5079_1015. KEGG R01082.
- H(+) + NADH(2-) + oxaloacetate <=> NAD(+) + (S)-malate in the intracellular. (S)-malate:NAD+ oxidoreductase (EC 1.1.1.299, 1.1.1.37, 1.1.1.38), encoded by CCDC5079_1147. KEGG R00342.
- succinyl-CoA(5-) + (S)-malate <=> (S)-malyl-CoA + succinate(2-) in the intracellular. succinyl-CoA:malate CoA-transferase (EC 2.8.3.-), encoded by CCDC5079_0877 or CCDC5079_0878. KEGG R00406.
- H(+) + NADH(2-) + acetoacetyl-CoA(4-) <=> (S)-3-hydroxybutanoyl-CoA(4-) + NAD(+) in the intracellular. (S)-3-Hydroxybutanoyl-CoA:NAD+ oxidoreductase (EC 1.1.1.157, 1.1.1.211, 1.1.1.35), encoded by CCDC5079_0795 or CCDC5079_0439 or CCDC5079_1591. KEGG R01975.
- H2O + crotonoyl-CoA(4-) <=> (S)-3-hydroxybutanoyl-CoA(4-) in the intracellular. (S)-3-Hydroxybutanoyl-CoA hydro-lyase (EC 4.2.1.-, 4.2.1.116, 4.2.1.17, 4.2.1.55), encoded by CCDC5079_0207 or CCDC5079_0428 or CCDC5079_0589 or CCDC5079_0625 or CCDC5079_0627 or CCDC5079_0795 or CCDC5079_0836 or CCDC5079_0896 or CCDC5079_0988 or CCDC5079_0989 or CCDC5079_1054 or CCDC5079_1055 or CCDC5079_1368 or CCDC5079_1789 or CCDC5079_2292 or CCDC5079_2462 or CCDC5079_2592 or CCDC5079_2796 or CCDC5079_3121 or CCDC5079_3257 or CCDC5079_3291 or CCDC5079_3502. KEGG R03026.
- H2O + cis-aconitate(3-) <=> isocitrate(3-) in the intracellular. isocitrate hydro-lyase (cis-aconitate-forming) (EC 4.2.1.3), encoded by CCDC5079_1371. KEGG R01900.
- CO(2) + 2-oxoglutarate + NADPH <=> NADP(+) + isocitrate(3-) in the intracellular. Isocitrate:NADP+ oxidoreductase (decarboxylating) (EC 1.1.1.42), encoded by CCDC5079_0059 or CCDC5079_3088. KEGG R00267.
- H(+) + malonyl-CoA(5-) + NADPH <=> CoA + 3-oxopropanoate + NADP(+) in the intracellular. 3-oxopropanoate:NADP+ oxidoreductase (CoA-malonylating) (EC 1.2.1.-, 1.2.1.18, 1.2.1.75), encoded by CCDC5079_0696. KEGG R00740.
- (6R)-5,10-methylenetetrahydrofolate + NADP(+) <=> (6R)-5,10-methenyltetrahydrofolate + NADPH in the intracellular. 5,10-methylenetetrahydrofolate:NADP+ oxidoreductase (EC 1.5.1.5), encoded by CCDC5079_3107. KEGG R01220.
- H2O + (6R)-5,10-methenyltetrahydrofolate <=> H(+) + 10-formyltetrahydrofolate(2-) in the intracellular. 5,10-Methenyltetrahydrofolate 5-hydrolase (decyclizing) (EC 3.5.4.9, 6.3.4.3), encoded by CCDC5079_3107. KEGG R01655.
- ATP + formate + (6S)-5,6,7,8-tetrahydrofolate <=> 10-formyltetrahydrofolate(2-) + ADP + phosphate in the intracellular. Formate:tetrahydrofolate ligase (ADP-forming) (EC 3.5.4.9, 6.3.4.3), encoded by CCDC5079_0363 or CCDC5079_0882 or CCDC5079_0884. KEGG R00943.
- H2O + cis-aconitate(3-) <=> citrate in the intracellular. citrate hydro-lyase (cis-aconitate-forming) (EC 4.2.1.3, 4.2.1.4), encoded by CCDC5079_1371. KEGG R01325.
- CoA + citrate + ATP <=> acetyl-CoA(4-) + oxaloacetate + ADP + phosphate in the intracellular. acetyl-CoA:oxaloacetate C-acetyltransferase [(pro-S)-carboxymethyl-forming, ADP-phosphorylating] (EC 2.3.3.8, 4.1.3.6), encoded by CCDC5079_0821 or CCDC5079_0828 or CCDC5079_1044 or CCDC5079_2302 or CCDC5079_2831. KEGG R00352.
- diphosphate(3-) + AMP + acetyl-CoA(4-) <=> CoA + acetate + ATP in the intracellular. Acetate:CoA ligase (AMP-forming) (EC 6.2.1.1), encoded by CCDC5079_3397. KEGG R00235.
- acetyl phosphate(2-) + ADP <=> acetate + ATP in the intracellular. ATP:acetate phosphotransferase (EC 2.7.2.1, 2.7.2.15), encoded by CCDC5079_0383. KEGG R00315.
- CoA + acetoacetyl-CoA(4-) <=> 2 acetyl-CoA(4-) in the intracellular. Acetyl-CoA:acetyl-CoA C-acetyltransferase (EC 2.3.1.16, 2.3.1.9), encoded by CCDC5079_0227 or CCDC5079_0794 or CCDC5079_0844 or CCDC5079_0992 or CCDC5079_1226 or CCDC5079_1724 or CCDC5079_3264 or CCDC5079_3287 or CCDC5079_3297. KEGG R00238.
- CoA + acetyl phosphate(2-) <=> acetyl-CoA(4-) + phosphate in the intracellular. acetyl-CoA:phosphate acetyltransferase (EC 2.3.1.8), encoded by CCDC5079_0382. KEGG R00230.
- H(+) + malonyl-CoA(5-) + ADP + phosphate <=> acetyl-CoA(4-) + ATP + bicarbonate in the intracellular. Acetyl-CoA:carbon-dioxide ligase (ADP-forming) (EC 6.4.1.2), encoded by CCDC5079_0835 or CCDC5079_2305 or CCDC5079_3032. KEGG R00742.
- pyruvate + ATP + bicarbonate <=> H(+) + oxaloacetate + ADP + phosphate in the intracellular. Pyruvate:carbon-dioxide ligase (ADP-forming) (EC 6.4.1.1), encoded by CCDC5079_2724. KEGG R00344.
- H(+) + oxaloacetate + phosphate <=> CO(2) + H2O + phosphoenolpyruvate in the intracellular. phosphate:oxaloacetate carboxy-lyase (adding phosphate;phosphoenolpyruvate-forming) (EC 4.1.1.31), encoded by CCDC5079_0196. KEGG R00345.
- 2 H(+) + CO(2) + 2 reduced ferredoxin + succinyl-CoA(5-) <=> CoA + 2 oxidized ferredoxin + 2-oxoglutarate in the intracellular. 2-oxoglutarate:ferredoxin oxidoreductase (decarboxylating) (EC 1.2.7.3), encoded by CCDC5079_2264 or CCDC5079_2265 or CCDC5079_0434 or CCDC5079_0735 or CCDC5079_2050 or CCDC5079_3051. KEGG R01197.
- CO(2) + reduced ferredoxin <=> oxidized ferredoxin + H2O + carbon monoxide(1+) in the intracellular. carbon-monoxide,water:ferredoxin oxidoreductase (EC 1.2.7.4), encoded by CCDC5079_0350 or CCDC5079_0351 or CCDC5079_0352. KEGG R07157.
- H(+) + CO(2) + reduced ferredoxin + acetyl-CoA(4-) <=> CoA + oxidized ferredoxin + pyruvate in the intracellular. pyruvate:ferredoxin 2-oxidoreductase (CoA-acetylating) (EC 1.2.7.-, 1.2.7.1), encoded by CCDC5079_0434 or CCDC5079_0735 or CCDC5079_0778 or CCDC5079_2078 or CCDC5079_2299 or CCDC5079_2300 or CCDC5079_2301 or CCDC5079_3051. KEGG R01196.
- pyruvate + ATP + phosphate <=> H(+) + diphosphate(3-) + AMP + phosphoenolpyruvate in the intracellular. ATP:pyruvate,phosphate phosphotransferase (EC 2.7.9.1), encoded by CCDC5079_1039. KEGG R00206.
- H2O + pyruvate + ATP <=> 2 H(+) + AMP + phosphoenolpyruvate + phosphate in the intracellular. ATP:pyruvate,water phosphotransferase (EC 2.7.9.2), encoded by CCDC5079_1494. KEGG R00199.
- H(+) + (S)-methylmalonyl-CoA(5-) + ADP + phosphate <=> ATP + bicarbonate + propionyl-CoA(4-) in the intracellular. Propanoyl-CoA:carbon-dioxide ligase (ADP-forming) (EC 6.4.1.3), encoded by CCDC5079_0898 or CCDC5079_3028. KEGG R01859.
- succinyl-CoA(5-) <=> (R)-methylmalonyl-CoA(5-) in the intracellular. (R)-Methylmalonyl-CoA CoA-carbonylmutase (EC 5.4.99.2), encoded by CCDC5079_1388 or CCDC5079_1389. KEGG R00833.
- H2O + acryloyl-CoA(4-) <=> 3-hydroxypropanoyl-CoA(4-) in the intracellular. 3-Hydroxypropionyl-CoA hydro-lyase (EC 4.2.1.116, 4.2.1.17), encoded by CCDC5079_0207 or CCDC5079_0428 or CCDC5079_0589 or CCDC5079_0625 or CCDC5079_0627 or CCDC5079_0795 or CCDC5079_0836 or CCDC5079_0896 or CCDC5079_0988 or CCDC5079_0989 or CCDC5079_1054 or CCDC5079_1055 or CCDC5079_1368 or CCDC5079_1789 or CCDC5079_2292 or CCDC5079_2462 or CCDC5079_2592 or CCDC5079_2796 or CCDC5079_3121 or CCDC5079_3257 or CCDC5079_3291 or CCDC5079_3502. KEGG R03045.

Genes: CCDC5079_3397, CCDC5079_2264, CCDC5079_2265, CCDC5079_0434, CCDC5079_0735, CCDC5079_2050, CCDC5079_3051, CCDC5079_0877, CCDC5079_0878, CCDC5079_1015, CCDC5079_1371, CCDC5079_1147, CCDC5079_2724, CCDC5079_0795, CCDC5079_0439, CCDC5079_1591, CCDC5079_0207, CCDC5079_0428, CCDC5079_0589, CCDC5079_0625, CCDC5079_0627, CCDC5079_0836, CCDC5079_0896, CCDC5079_0988, CCDC5079_0989, CCDC5079_1054, CCDC5079_1055, CCDC5079_1368, CCDC5079_1789, CCDC5079_2292, CCDC5079_2462, CCDC5079_2592, CCDC5079_2796, CCDC5079_3121, CCDC5079_3257, CCDC5079_3291, CCDC5079_3502, CCDC5079_0227, CCDC5079_0794, CCDC5079_0844, CCDC5079_0992, CCDC5079_1226, CCDC5079_1724, CCDC5079_3264, CCDC5079_3287, CCDC5079_3297, CCDC5079_1388, CCDC5079_1389, CCDC5079_0898, CCDC5079_3028, CCDC5079_0382, CCDC5079_0383, CCDC5079_0059, CCDC5079_3088, CCDC5079_1039, CCDC5079_0835, CCDC5079_2305, CCDC5079_3032, CCDC5079_0696, CCDC5079_0231, CCDC5079_0232, CCDC5079_1448, CCDC5079_1449, CCDC5079_1450, CCDC5079_1451, CCDC5079_3065, CCDC5079_3066, CCDC5079_3067, CCDC5079_3068, CCDC5079_3107, CCDC5079_0350, CCDC5079_0351, CCDC5079_0352, CCDC5079_0363, CCDC5079_0882, CCDC5079_0884, CCDC5079_0778, CCDC5079_2078, CCDC5079_2299, CCDC5079_2300, CCDC5079_2301, CCDC5079_0821, CCDC5079_0828, CCDC5079_1044, CCDC5079_2302, CCDC5079_2831, CCDC5079_0196, CCDC5079_1494

Subsystem: Carbon fixation pathways in prokaryotes